One subsystem of Aliivibrio_sp_A31_bc75_testmultiplegenomes (TheMEMOLab/SalmonMicrobialGenomeAtlas_SMGA), a genome-scale metabolic model of an organism or community that the file does not name: 5 reactions and 6 genes.
The model file names no subsystems; reactions are grouped by the subsystem or pathway that their identifiers have in BiGG, VMH, KEGG or MetaCyc, so a group may be only a fragment of its pathway.

- H2O + Sn-Glycero-3-phosphocholine => H+ + Glycerol 3-phosphate + Choline in the cytosol. sn Glycero 3 phosphocholine glycerophosphohydrolase (EC 3.1.4.2, 3.1.4.46), encoded by Aliivibrio_sp._A31_bc75__testmultiplegenomes.RAST.CDS.3000.
- NAD+ + Glycerol 3-phosphate <=> H+ + NADH + Dihydroxyacetone phosphate in the cytosol. sn Glycerol 3 phosphate NAD plus 2 oxidoreductase (EC 1.1.1.8, 1.1.1.94), encoded by Aliivibrio_sp._A31_bc75__testmultiplegenomes.RAST.CDS.2109.
- NADP+ + Glycerol 3-phosphate <=> H+ + NADPH + Dihydroxyacetone phosphate in the cytosol. sn Glycerol 3 phosphate NADP plus 2 oxidoreductase (EC 1.1.1.94), encoded by Aliivibrio_sp._A31_bc75__testmultiplegenomes.RAST.CDS.2109.
- H+ + FAD + Glycerol 3-phosphate <=> FADH2 + Dihydroxyacetone phosphate in the cytosol. sn Glycerol 3 phosphate acceptor 2 oxidoreductase (EC 1.1.5.3, 1.1.99.5), encoded by (Aliivibrio_sp._A31_bc75__testmultiplegenomes.RAST.CDS.3032 or Aliivibrio_sp._A31_bc75__testmultiplegenomes.RAST.CDS.3033) or Aliivibrio_sp._A31_bc75__testmultiplegenomes.RAST.CDS.3031 or Aliivibrio_sp._A31_bc75__testmultiplegenomes.RAST.CDS.3026.
- H2O + Sn-Glycero-3-phosphoethanolamine => H+ + Glycerol 3-phosphate + Ethanolamine in the cytosol. sn Glycero 3 phosphoethanolamine glycerophosphohydrolase (EC 3.1.4.2, 3.1.4.46), encoded by Aliivibrio_sp._A31_bc75__testmultiplegenomes.RAST.CDS.3000.

Genes: Aliivibrio_sp._A31_bc75__testmultiplegenomes.RAST.CDS.2109, Aliivibrio_sp._A31_bc75__testmultiplegenomes.RAST.CDS.3032, Aliivibrio_sp._A31_bc75__testmultiplegenomes.RAST.CDS.3033, Aliivibrio_sp._A31_bc75__testmultiplegenomes.RAST.CDS.3031, Aliivibrio_sp._A31_bc75__testmultiplegenomes.RAST.CDS.3026, Aliivibrio_sp._A31_bc75__testmultiplegenomes.RAST.CDS.3000

Subsystem: Glycerophospholipid metabolism